Cardiolipin Biosynthesis CL(i-14:0/a-15:0/a-17:0/a-17:0)[rac] (SMP0365208)

Organism: Homo sapiens
Category: Metabolite Pathway / Metabolic

Summary:
Cardiolipin (CL) is an important component of the inner mitochondrial membrane where it constitutes about 20% of the total lipid composition. It is essential for the optimal function of numerous enzymes that are involved in mitochondrial energy metabolism (Wikipedia). Cardiolipin biosynthesis occurs mainly in the mitochondria, but there also exists an alternative synthesis route for CDP-diacylglycerol that takes place in the endoplasmic reticulum. This second route may supplement this pathway. All membrane-localized enzymes are coloured dark green in the image. First, dihydroxyacetone phosphate (or glycerone phosphate) from glycolysis is used by the cytosolic enzyme glycerol-3-phosphate dehydrogenase [NAD(+)] to synthesize sn-glycerol 3-phosphate. Second, the mitochondrial outer membrane enzyme glycerol-3-phosphate acyltransferase esterifies an acyl-group to the sn-1 position of sn-glycerol 3-phosphate to form 1-acyl-sn-glycerol 3-phosphate (lysophosphatidic acid or LPA). Third, the enzyme 1-acyl-sn-glycerol-3-phosphate acyltransferase converts LPA into phosphatidic acid (PA or 1,2-diacyl-sn-glycerol 3-phosphate) by esterifying an acyl-group to the sn-2 position of the glycerol backbone. PA is then transferred to the inner mitochondrial membrane to continue cardiolipin synthesis. Fourth, magnesium-dependent phosphatidate cytidylyltransferase catalyzes the conversion of PA into CDP-diacylglycerol. Fifth, CDP-diacylglycerol--glycerol-3-phosphate 3-phosphatidyltransferase synthesizes phosphatidylglycerophosphate (PGP). Sixth, phosphatidylglycerophosphatase and protein-tyrosine phosphatase dephosphorylates PGP to form phosphatidylglycerol (PG). Last, cardiolipin synthase catalyzes the synthesis of cardiolipin by transferring a phosphatidyl group from a second CDP-diacylglycerol to PG. It requires a divalent metal cation cofactor.

Proteins:
Glycerol-3-phosphate dehydrogenase [NAD(+)], cytoplasmic (GPD1, P21695); 1-Acyl-sn-glycerol-3-phosphate acyltransferase epsilon (AGPAT5, Q9NUQ2); Phosphatidate cytidylyltransferase 2 (CDS2, O95674); CDP-diacylglycerol--glycerol-3-phosphate 3-phosphatidyltransferase, mitochondrial (PGS1, Q32NB8); Phosphatidylglycerophosphatase and protein-tyrosine phosphatase 1 (PTPMT1, Q8WUK0); Cardiolipin synthase (CRLS1, Q9UJA2); Glycerol-3-phosphate acyltransferase

Genes in the diagram:
GPAM

Metabolites:
Anteisopentadecanoyl-CoA; CDP-DG(a-17:0/a-17:0); CDP-DG(i-14:0/a-15:0); Coenzyme A; Cytidine monophosphate; Cytidine triphosphate; Dihydroxyacetone phosphate; Glycerol 3-phosphate; Hydrogen Ion; Isotetradecanoyl-CoA; LysoPA(i-14:0/0:0); NAD; NADH; PA(i-14:0/a-15:0); PG(16:0/16:0); PGP(i-14:0/a-15:0); Phosphate; Pyrophosphate; Water

Reactions among these elements:
1. Dihydroxyacetone phosphate + NADH => Glycerol 3-phosphate + NAD; catalyst: Glycerol-3-phosphate dehydrogenase [NAD(+)], cytoplasmic (GPD1)
2. Isotetradecanoyl-CoA + Glycerol 3-phosphate => Coenzyme A + LysoPA(i-14:0/0:0); catalyst: Glycerol-3-phosphate acyltransferase (GPAM)
3. LysoPA(i-14:0/0:0) + Anteisopentadecanoyl-CoA => PA(i-14:0/a-15:0) + Coenzyme A; catalyst: 1-Acyl-sn-glycerol-3-phosphate acyltransferase epsilon (AGPAT5)
4. Cytidine triphosphate + PA(i-14:0/a-15:0) => Pyrophosphate + CDP-DG(i-14:0/a-15:0); catalyst: Phosphatidate cytidylyltransferase 2 (CDS2)
5. CDP-DG(i-14:0/a-15:0) + Glycerol 3-phosphate => PGP(i-14:0/a-15:0) + Cytidine monophosphate; catalyst: CDP-diacylglycerol--glycerol-3-phosphate 3-phosphatidyltransferase, mitochondrial (PGS1)

References:
PMID 16678169, PMID 21173190, PMID 22409430, PMID 16460752, PMID 24549054, PMID 7772607, PMID 14702039, PMID 17974005